No description (dengxiao01/model_contorl): Carotenoid biosynthesis
Organism: Zea mays
3 reactions and 2 genes.
The model file names no subsystems; reactions are grouped by the subsystem or pathway that their identifiers have in BiGG, VMH, KEGG or MetaCyc, so a group may be only a fragment of its pathway.

1. mnxr113069, EC 5.2.1.12
   9,9',15-tri-cis-zeta-carotene <-> 9,9'-di-cis-zeta-carotene  (generic compartment 1)
   Genes: ZCIS_MAIZE

2. mnxr149714, EC 1.13.11.51
   9-cis-violaxanthin + O2 <-> 2-cis,4-trans-xanthoxin + (3S,5R,6S)-5,6-epoxy-3-hydroxy-5,6-dihydro-12'-apo-beta-caroten-12'-al  (generic compartment 1)
   Genes: VP14

3. mnxr110675, EC 1.13.11.51
   (3S,5R,6R)-3,5-dihydroxy-6,7-didehydro-5,6-dihydro-12'-apo-beta-caroten-12'-al + 2-cis,4-trans-xanthoxin <-> 9'-cis-neoxanthin + O2  (generic compartment 1)
   Genes: VP14

Genes: VP14, ZCIS_MAIZE